Cardiolipin Biosynthesis CL(14:0/14:0/15:0/23:1(11Z)) (PW008127)

Organism: Saccharomyces cerevisiae S288C
Source: YMDB

Reactions of these enzymes among the pathway's metabolites
1. PA(14:0/14:0) + hydron + Cytidine triphosphate => Pyrophosphate + CDP-DG(14:0/14:0); enzyme: Phosphatidate cytidylyltransferase (CDS1), Phosphatidate cytidylyltransferase, mitochondrial (TAM41)
2. CDP-DG(14:0/14:0) + Glycerol 3-phosphate => PGP(14:0/14:0) + hydron + Cytidine monophosphate; enzyme: CDP-diacylglycerol--glycerol-3-phosphate 3-phosphatidyltransferase (PGS1)
3. PGP(14:0/14:0) + water => phosphate + PG(14:0/14:0); enzyme: Phosphatidylglycerophosphatase GEP4, mitochondrial (GEP4)
4. PG(14:0/14:0) + CDP-DG(15:0/23:1(11Z)) => Cytidine monophosphate + Hydrogen Ion + CL(14:0/14:0/15:0/23:1(11Z)); enzyme: Cardiolipin synthase (CRD1)
5. CL(14:0/14:0/15:0/23:1(11Z)) => 1-MLCL(0:0/14:0/14:0/15:0); enzyme: Cld1p (N1P9W4)
6. 2-MLCL(14:0/14:0/15:0/0:0) => CL(14:0/14:0/15:0/23:1(11Z)); enzyme: Taz1p (N1NWI7)

Proteins
Probable 1-acyl-sn-glycerol-3-phosphate acyltransferase (SLC1, YDL052C, P33333); Glycerol-3-phosphate O-acyltransferase 1 (GPT1, YBL011W, P32784); Glycerol-3-phosphate O-acyltransferase 2 (GPT2, YKR067W, P36148); Lysophospholipid acyltransferase (ALE1, YOR175C, Q08548); CDP-diacylglycerol--glycerol-3-phosphate 3-phosphatidyltransferase (PGS1, YCL004W, P25578); Phosphatidate cytidylyltransferase (CDS1, YBR029C, P38221); Cardiolipin synthase (CRD1, YDL142C, Q07560); Lipase 5 (TGL5, YOR081C, Q12043); Lipase 4 (TGL4, YKR089C, P36165); Phosphatidylglycerophosphatase GEP4, mitochondrial (GEP4, YHR100C, P38812); Taz1p (N1NWI7); Cld1p (N1P9W4); Mitochondrial distribution and morphology protein 35 (MDM35, YKL053C-A, O60200); Mitochondrial distribution and morphology protein 10 (MDM10, YAL010C, P18409); Maintenance of mitochondrial morphology protein 1 (MMM1, YLL006W, P41800); Mitochondrial distribution and morphology protein 34 (MDM34, YGL219C, P53083); Phosphatidate cytidylyltransferase, mitochondrial (TAM41, YGR046W, P53230); Protein UPS1, mitochondrial (UPS1, YLR193C, Q05776); Lysophosphatidic acid:oleoyl-CoA acyltransferase 1 (LOA1, YPR139C, Q06508); Mitochondrial distribution and morphology protein 12 (MDM12, YOL009C, Q92328)

Metabolites
Coenzyme A; Glycerol 3-phosphate; Pyrophosphate; LPA(16:0/0:0); Cytidine triphosphate; Palmityl-CoA; Dihydroxyacetone phosphate; Cytidine monophosphate; NADPH; NADP; hexadec-2-enoyl-CoA; palmitoyl-CoA; hydron; water; phosphate; PA(16:0/16:1(9Z)); CL(14:0/14:0/15:0/23:1(11Z)); 1-MLCL(0:0/14:0/14:0/15:0); 2-MLCL(14:0/14:0/15:0/0:0); CDP-DG(14:0/14:0); CDP-DG(15:0/23:1(11Z)); PA(14:0/14:0); PG(14:0/14:0); Glycerone phosphate; PGP(14:0/14:0)